One subsystem of Generic genome-scale metabolic model of Homo sapiens (QuantitativeBiology/ai-hackathon-humangem), a genome-scale metabolic model of Homo sapiens: 76 reactions and 64 genes.

- glyceraldehyde + H+ + NADPH <-> glycerol + NADP+ in the cytosol. glycerol:NADP+ oxidoreductase (EC 1.1.1.1, 1.1.1.2, 1.1.1.21, 1.1.1.72), encoded by AKR1B1 or AKR1A1 or ADH6 or ADH1A or ADH1B or ADH5 or AKR1B10 or ADH4 or ADH1C. PMID 11716357, 6753936, 6815419, 8916913, 9693960.
- glyceraldehyde + H2O + NAD+ -> glycerate + 2 H+ + NADH in the cytosol. D-Glyceraldehyde:NAD+ oxidoreductase (EC 1.2.1.3), encoded by ALDH3A2 or ALDH2 or ALDH1B1 or ALDH9A1 or ALDH7A1. PMID 12705826, 170276, 6189823, 6285247, 8155713.
- glycerol + NADP+ -> glyceraldehyde + H+ + NADPH in the mitochondria. glycerol:NADP+ oxidoreductase (EC 1.1.1.1, 1.1.1.2, 1.1.1.21, 1.1.1.72), encoded by AKR1B1 or AKR1A1 or ADH6 or ADH1A or ADH5 or AKR1B10 or ADH4 or ADH1C. PMID 11716357, 6753936, 6815419, 8916913, 9693960.
- glyceraldehyde + H2O + NAD+ -> glycerate + 2 H+ + NADH in the mitochondria. D-Glyceraldehyde:NAD+ oxidoreductase (EC 1.2.1.3), encoded by ALDH3A2 or ALDH2 or ALDH1B1 or ALDH9A1 or ALDH7A1. PMID 12705826, 170276, 6189823, 6285247, 8155713.
- H2O + PC-LD pool -> 2-lysolecithin pool + H+ + fatty acid pool in the endoplasmic reticulum. phosphatidylcholine 2-acylhydrolase (EC 3.1.1.4), encoded by PLA2G10 or PLA2G3 or PLA2G4C or PLA2G4A or PLA2G2D or PLA2G12A or PLA2G5 or PLA2G2F or PLA2G4D or PLB1 or PLA2G4F or PLA2G1B or PLAAT3 or PLA2G6 or PLA2G4E or PLA2G2A or PLA2G2E or PLA2G4B. PMID 11275266, 14744027, 7356635.
- lauroyl-CoA + sn-glycerol-3-phosphate -> 1-acylglycerol-3P-laur + CoA in the cytosol. glycerol-3-phosphate 1-O-acyltransferase (lauroyl-CoA) (EC 2.3.1.15), encoded by GPAM or GPAT3 or GPAT4 or GPAT2. PMID 12573444, 17170135, 17389595.
- sn-glycerol-3-phosphate + tridecanoyl-CoA -> 1-acylglycerol-3P-tridec + CoA in the cytosol. glycerol-3-phosphate 1-O-acyltransferase (sn-glycerol-3-phosphate) (EC 2.3.1.15), encoded by GPAM or GPAT3 or GPAT4 or GPAT2. PMID 12573444, 17170135, 17389595.
- myristoyl-CoA + sn-glycerol-3-phosphate -> 1-acylglycerol-3P-myrist + CoA in the cytosol. glycerol-3-phosphate 1-O-acyltransferase (myristoyl-CoA) (EC 2.3.1.15), encoded by GPAM or GPAT3 or GPAT4 or GPAT2. PMID 12573444, 17170135, 17389595.
- (9E)-tetradecenoyl-CoA + sn-glycerol-3-phosphate -> 1-acylglycerol-3P-9-tetrade + CoA in the cytosol. glycerol-3-phosphate 1-O-acyltransferase ((9E)-tetradecenoyl-CoA) (EC 2.3.1.15), encoded by GPAM or GPAT3 or GPAT4 or GPAT2. PMID 12573444, 17170135, 17389595.
- (7Z)-tetradecenoyl-CoA + sn-glycerol-3-phosphate -> 1-acylglycerol-3P-7-tetrade + CoA in the cytosol. glycerol-3-phosphate 1-O-acyltransferase ((7Z)-tetradecenoyl-CoA) (EC 2.3.1.15), encoded by GPAM or GPAT3 or GPAT4 or GPAT2. PMID 12573444, 17170135, 17389595.
- 5-tetradecenoyl-CoA + sn-glycerol-3-phosphate -> 1-acylglycerol-3P-5-tetrade + CoA in the cytosol. glycerol-3-phosphate 1-O-acyltransferase (5-tetradecenoyl-CoA) (EC 2.3.1.15), encoded by GPAM or GPAT3 or GPAT4 or GPAT2. PMID 12573444, 17170135, 17389595.
- pentadecanoyl-CoA + sn-glycerol-3-phosphate -> 1-acylglycerol-3P-pentade + CoA in the cytosol. glycerol-3-phosphate 1-O-acyltransferase (pentadecanoyl-CoA) (EC 2.3.1.15), encoded by GPAM or GPAT3 or GPAT4 or GPAT2. PMID 12573444, 17170135, 17389595.
- palmitoyl-CoA + sn-glycerol-3-phosphate -> 1-acylglycerol-3P-palm + CoA in the cytosol. glycerol-3-phosphate 1-O-acyltransferase (palmitoyl-CoA) (EC 2.3.1.15), encoded by GPAM or GPAT3 or GPAT4 or GPAT2. PMID 12573444, 17170135, 17389595.
- palmitoleoyl-CoA + sn-glycerol-3-phosphate -> 1-acylglycerol-3P-palmn + CoA in the cytosol. glycerol-3-phosphate 1-O-acyltransferase (palmitoleoyl-CoA) (EC 2.3.1.15), encoded by GPAM or GPAT3 or GPAT4 or GPAT2. PMID 12573444, 17170135, 17389595.
- 7-hexadecenoyl-CoA + sn-glycerol-3-phosphate -> 1-acylglycerol-3P-7-hexade + CoA in the cytosol. glycerol-3-phosphate 1-O-acyltransferase (7-hexadecenoyl-CoA) (EC 2.3.1.15), encoded by GPAM or GPAT3 or GPAT4 or GPAT2. PMID 12573444, 17170135, 17389595.
- heptadecanoyl-CoA + sn-glycerol-3-phosphate -> 1-acylglycerol-3P-heptade + CoA in the cytosol. glycerol-3-phosphate 1-O-acyltransferase (heptadecanoyl-CoA) (EC 2.3.1.15), encoded by GPAM or GPAT3 or GPAT4 or GPAT2. PMID 12573444, 17170135, 17389595.
- (10Z)-heptadecenoyl-CoA + sn-glycerol-3-phosphate -> 1-acylglycerol-3P-10-heptade + CoA in the cytosol. glycerol-3-phosphate 1-O-acyltransferase ((10Z)-heptadecenoyl-CoA) (EC 2.3.1.15), encoded by GPAM or GPAT3 or GPAT4 or GPAT2. PMID 12573444, 17170135, 17389595.
- 9-heptadecenoyl-CoA + sn-glycerol-3-phosphate -> 1-acylglycerol-3P-9-heptade + CoA in the cytosol. glycerol-3-phosphate 1-O-acyltransferase (9-heptadecenoyl-CoA) (EC 2.3.1.15), encoded by GPAM or GPAT3 or GPAT4 or GPAT2. PMID 12573444, 17170135, 17389595.
- sn-glycerol-3-phosphate + stearoyl-CoA -> 1-acylglycerol-3P-stea + CoA in the cytosol. glycerol-3-phosphate 1-O-acyltransferase (sn-glycerol-3-phosphate) (EC 2.3.1.15), encoded by GPAM or GPAT3 or GPAT4 or GPAT2. PMID 12573444, 17170135, 17389595.
- (13Z)-octadecenoyl-CoA + sn-glycerol-3-phosphate -> 1-acylglycerol-3P-13-octade + CoA in the cytosol. glycerol-3-phosphate 1-O-acyltransferase ((13Z)-octadecenoyl-CoA) (EC 2.3.1.15), encoded by GPAM or GPAT3 or GPAT4 or GPAT2. PMID 12573444, 17170135, 17389595.
- cis-vaccenoyl-CoA + sn-glycerol-3-phosphate -> 1-acylglycerol-3P-cis-vac + CoA in the cytosol. glycerol-3-phosphate 1-O-acyltransferase (cis-vaccenoyl-CoA) (EC 2.3.1.15), encoded by GPAM or GPAT3 or GPAT4 or GPAT2. PMID 12573444, 17170135, 17389595.
- oleoyl-CoA + sn-glycerol-3-phosphate -> 1-acylglycerol-3P-ol + CoA in the cytosol. glycerol-3-phosphate 1-O-acyltransferase (oleoyl-CoA) (EC 2.3.1.15), encoded by GPAM or GPAT3 or GPAT4 or GPAT2. PMID 12573444, 17170135, 17389595.
- (9E)-octadecenoyl-CoA + sn-glycerol-3-phosphate -> 1-acylglycerol-3P-9-octade + CoA in the cytosol. glycerol-3-phosphate 1-O-acyltransferase ((9E)-octadecenoyl-CoA) (EC 2.3.1.15), encoded by GPAM or GPAT3 or GPAT4 or GPAT2. PMID 12573444, 17170135, 17389595.
- (7Z)-octadecenoyl-CoA + sn-glycerol-3-phosphate -> 1-acylglycerol-3P-7-octade + CoA in the cytosol. glycerol-3-phosphate 1-O-acyltransferase ((7Z)-octadecenoyl-CoA) (EC 2.3.1.15), encoded by GPAM or GPAT3 or GPAT4 or GPAT2. PMID 12573444, 17170135, 17389595.
- (6Z,9Z)-octadecadienoyl-CoA + sn-glycerol-3-phosphate -> 1-acylglycerol-3P-6,9-octa + CoA in the cytosol. glycerol-3-phosphate 1-O-acyltransferase ((6Z,9Z)-octadecadienoyl-CoA) (EC 2.3.1.15), encoded by GPAM or GPAT3 or GPAT4 or GPAT2. PMID 12573444, 17170135, 17389595.
- nonadecanoyl-CoA + sn-glycerol-3-phosphate -> 1-acylglycerol-3P-nanode + CoA in the cytosol. glycerol-3-phosphate 1-O-acyltransferase (nonadecanoyl-CoA) (EC 2.3.1.15), encoded by GPAM or GPAT3 or GPAT4 or GPAT2.
- eicosanoyl-CoA + sn-glycerol-3-phosphate -> 1-acylglycerol-3P-eico + CoA in the cytosol. glycerol-3-phosphate 1-O-acyltransferase (eicosanoyl-CoA) (EC 2.3.1.15), encoded by GPAM or GPAT3 or GPAT4 or GPAT2. PMID 12573444, 17170135, 17389595.
- (13Z)-eicosenoyl-CoA + sn-glycerol-3-phosphate -> 1-acylglycerol-3P-13-eicose + CoA in the cytosol. glycerol-3-phosphate 1-O-acyltransferase ((13Z)-eicosenoyl-CoA) (EC 2.3.1.15), encoded by GPAM or GPAT3 or GPAT4 or GPAT2. PMID 12573444, 17170135, 17389595.
- (11Z)-eicosenoyl-CoA + sn-glycerol-3-phosphate -> 1-acylglycerol-3P-11-eico + CoA in the cytosol. glycerol-3-phosphate 1-O-acyltransferase ((11Z)-eicosenoyl-CoA) (EC 2.3.1.15), encoded by GPAM or GPAT3 or GPAT4 or GPAT2. PMID 12573444, 17170135, 17389595.
- 9-eicosenoyl-CoA + sn-glycerol-3-phosphate -> 1-acylglycerol-3P-9-eicose + CoA in the cytosol. glycerol-3-phosphate 1-O-acyltransferase (9-eicosenoyl-CoA) (EC 2.3.1.15), encoded by GPAM or GPAT3 or GPAT4 or GPAT2. PMID 12573444, 17170135, 17389595.
- (8Z,11Z)-eicosadienoyl-CoA + sn-glycerol-3-phosphate -> 1-acylglycerol-3P-8,11-eico + CoA in the cytosol. glycerol-3-phosphate 1-O-acyltransferase ((8Z,11Z)-eicosadienoyl-CoA) (EC 2.3.1.15), encoded by GPAM or GPAT3 or GPAT4 or GPAT2. PMID 12573444, 17170135, 17389595.
- (5Z,8Z,11Z)-eicosatrienoyl-CoA + sn-glycerol-3-phosphate -> 1-acylglycerol-3P-5,8,11-eico + CoA in the cytosol. glycerol-3-phosphate 1-O-acyltransferase ((5Z,8Z,11Z)-eicosatrienoyl-CoA) (EC 2.3.1.15), encoded by GPAM or GPAT3 or GPAT4 or GPAT2. PMID 12573444, 17170135, 17389595.
- heneicosanoyl-CoA + sn-glycerol-3-phosphate -> 1-acylglycerol-3P-heneico + CoA in the cytosol. glycerol-3-phosphate 1-O-acyltransferase (heneicosanoyl-CoA) (EC 2.3.1.15), encoded by GPAM or GPAT3 or GPAT4 or GPAT2.
- docosanoyl-CoA + sn-glycerol-3-phosphate -> 1-acylglycerol-3P-docosa + CoA in the cytosol. glycerol-3-phosphate 1-O-acyltransferase (docosanoyl-CoA) (EC 2.3.1.15), encoded by GPAM or GPAT3 or GPAT4 or GPAT2. PMID 12573444, 17170135, 17389595.
- (13Z)-docosenoyl-CoA + sn-glycerol-3-phosphate -> 1-acylglycerol-3P-13-docose + CoA in the cytosol. glycerol-3-phosphate 1-O-acyltransferase ((13Z)-docosenoyl-CoA) (EC 2.3.1.15), encoded by GPAM or GPAT3 or GPAT4 or GPAT2. PMID 12573444, 17170135, 17389595.
- (11Z)-docosenoyl-CoA + sn-glycerol-3-phosphate -> 1-acylglycerol-3P-11-docose + CoA in the cytosol. glycerol-3-phosphate 1-O-acyltransferase ((11Z)-docosenoyl-CoA) (EC 2.3.1.15), encoded by GPAM or GPAT3 or GPAT4 or GPAT2. PMID 12573444, 17170135, 17389595.
- sn-glycerol-3-phosphate + tricosanoyl-CoA -> 1-acylglycerol-3P-trico + CoA in the cytosol. glycerol-3-phosphate 1-O-acyltransferase (sn-glycerol-3-phosphate) (EC 2.3.1.15), encoded by GPAM or GPAT3 or GPAT4 or GPAT2. PMID 12573444, 17170135, 17389595.
- sn-glycerol-3-phosphate + tetracosanoyl-CoA -> 1-acylglycerol-3P-tetraco + CoA in the cytosol. glycerol-3-phosphate 1-O-acyltransferase (sn-glycerol-3-phosphate) (EC 2.3.1.15), encoded by GPAM or GPAT3 or GPAT4 or GPAT2. PMID 12573444, 17170135, 17389595.
- (15Z)-tetracosenoyl-CoA + sn-glycerol-3-phosphate -> 1-acylglycerol-3P-15-tetra + CoA in the cytosol. glycerol-3-phosphate 1-O-acyltransferase ((15Z)-tetracosenoyl-CoA) (EC 2.3.1.15), encoded by GPAM or GPAT3 or GPAT4 or GPAT2. PMID 12573444, 17170135, 17389595.
- hexacosanoyl-CoA + sn-glycerol-3-phosphate -> 1-acylglycerol-3P-hexacosa + CoA in the cytosol. glycerol-3-phosphate 1-O-acyltransferase (hexacosanoyl-CoA) (EC 2.3.1.15), encoded by GPAM or GPAT3 or GPAT4 or GPAT2. PMID 12573444, 17170135, 17389595.
- hexacosenoyl-CoA + sn-glycerol-3-phosphate -> 1-acylglycerol-3P-hexecose + CoA in the cytosol. glycerol-3-phosphate 1-O-acyltransferase (hexacosenoyl-CoA) (EC 2.3.1.15), encoded by GPAM or GPAT3 or GPAT4 or GPAT2. PMID 12573444, 17170135, 17389595.
- linolenoyl-CoA + sn-glycerol-3-phosphate -> 1-acylglycerol-3P-linolen + CoA in the cytosol. glycerol-3-phosphate 1-O-acyltransferase (linolenoyl-CoA) (EC 2.3.1.15), encoded by GPAM or GPAT3 or GPAT4 or GPAT2. PMID 12573444, 17170135, 17389595.
- (6Z,9Z,12Z,15Z)-octadecatetraenoyl-CoA + sn-glycerol-3-phosphate -> 1-acylglycerol-3P-6,9,12,15-octa + CoA in the cytosol. glycerol-3-phosphate acyltransferase (EC 2.3.1.15), encoded by GPAM or GPAT3 or GPAT4 or GPAT2. PMID 12573444, 17170135, 17389595.
- (8Z,11Z,14Z,17Z)-eicosatetraenoyl-CoA + sn-glycerol-3-phosphate -> 1-acylglycerol-3P-8,11,14,17-eico + CoA in the cytosol. glycerol-3-phosphate 1-O-acyltransferase ((8Z,11Z,14Z,17Z)-eicosatetraenoyl-CoA) (EC 2.3.1.15), encoded by GPAM or GPAT3 or GPAT4 or GPAT2. PMID 12573444, 17170135, 17389595.
- (5Z,8Z,11Z,14Z,17Z)-eicosapentaenoyl-CoA + sn-glycerol-3-phosphate -> 1-acylglycerol-3P-5,8,11,14,17-eico + CoA in the cytosol. glycerol-3-phosphate acyltransferase (EC 2.3.1.15), encoded by GPAM or GPAT3 or GPAT4 or GPAT2. PMID 12573444, 17170135, 17389595.
- (7Z,10Z,13Z,16Z,19Z)-docosapentaenoyl-CoA + sn-glycerol-3-phosphate -> 1-acylglycerol-3P-7,10,13,16,19-docosa + CoA in the cytosol. glycerol-3-phosphate acyltransferase (EC 2.3.1.15), encoded by GPAM or GPAT3 or GPAT4 or GPAT2. PMID 12573444, 17170135, 17389595.
- (9Z,12Z,15Z,18Z,21Z)-tetracosapentaenoyl-CoA + sn-glycerol-3-phosphate -> 1-acylglycerol-3P-9,12,15,18,21-tetra + CoA in the cytosol. glycerol-3-phosphate acyltransferase ((9Z,12Z,15Z,18Z,21Z)...) (EC 2.3.1.15), encoded by GPAM or GPAT3 or GPAT4 or GPAT2. PMID 12573444, 17170135, 17389595.
- (6Z,9Z,12Z,15Z,18Z,21Z)-tetracosahexaenoyl-CoA + sn-glycerol-3-phosphate -> 1-acylglycerol-3P-6,9,12,15,18,21-tetra + CoA in the cytosol. glycerol-3-phosphate acyltransferase (EC 2.3.1.15), encoded by GPAM or GPAT3 or GPAT4 or GPAT2. PMID 12573444, 17170135, 17389595.
- (4Z,7Z,10Z,13Z,16Z,19Z)-docosahexaenoyl-CoA + sn-glycerol-3-phosphate -> 1-acylglycerol-3P-4,7,10,13,16,19-doco + CoA in the cytosol. glycerol-3-phosphate acyltransferase (EC 2.3.1.15), encoded by GPAM or GPAT3 or GPAT4 or GPAT2. PMID 12573444, 17170135, 17389595.
- (11Z,14Z,17Z)-eicosatrienoyl-CoA + sn-glycerol-3-phosphate -> 1-acylglycerol-3P-11,14,17-eico + CoA in the cytosol. glycerol-3-phosphate 1-O-acyltransferase ((11Z,14Z,17Z)-eicosatrienoyl-CoA) (EC 2.3.1.15), encoded by GPAM or GPAT3 or GPAT4 or GPAT2. PMID 12573444, 17170135, 17389595.
- 13,16,19-docosatrienoyl-CoA + sn-glycerol-3-phosphate -> 1-acylglycerol-3P-13,16,19-doco + CoA in the cytosol. glycerol-3-phosphate 1-O-acyltransferase (13,16,19-docosatrienoyl-CoA) (EC 2.3.1.15), encoded by GPAM or GPAT3 or GPAT4 or GPAT2. PMID 12573444, 17170135, 17389595.
- 10,13,16,19-docosatetraenoyl-CoA + sn-glycerol-3-phosphate -> 1-acylglycerol-3P-10,13,16,19-doco + CoA in the cytosol. glycerol-3-phosphate 1-O-acyltransferase (10,13,16,19-docosatetraenoyl-CoA) (EC 2.3.1.15), encoded by GPAM or GPAT3 or GPAT4 or GPAT2. PMID 12573444, 17170135, 17389595.
- 12,15,18,21-tetracosatetraenoyl-CoA + sn-glycerol-3-phosphate -> 1-acylglycerol-3P-12,15,18,21-tetra + CoA in the cytosol. glycerol-3-phosphate 1-O-acyltransferase (12,15,18,21-tetracosatetraenoyl-CoA) (EC 2.3.1.15), encoded by GPAM or GPAT3 or GPAT4 or GPAT2. PMID 12573444, 17170135, 17389595.
- linoleoyl-CoA + sn-glycerol-3-phosphate -> 1-acylglycerol-3P-lin + CoA in the cytosol. glycerol-3-phosphate 1-O-acyltransferase (linoleoyl-CoA) (EC 2.3.1.15), encoded by GPAM or GPAT3 or GPAT4 or GPAT2. PMID 12573444, 17170135, 17389595.
- gamma-linolenoyl-CoA + sn-glycerol-3-phosphate -> 1-acylglycerol-3P-gamma-lin + CoA in the cytosol. glycerol-3-phosphate 1-O-acyltransferase (gamma-linolenoyl-CoA) (EC 2.3.1.15), encoded by GPAM or GPAT3 or GPAT4 or GPAT2. PMID 12573444, 17170135, 17389595.
- dihomo-gamma-linolenoyl-CoA + sn-glycerol-3-phosphate -> 1-acylglycerol-3P-dihomo-gamma + CoA in the cytosol. glycerol-3-phosphate 1-O-acyltransferase (dihomo-gamma-linolenoyl-CoA) (EC 2.3.1.15), encoded by GPAM or GPAT3 or GPAT4 or GPAT2. PMID 12573444, 17170135, 17389595.
- arachidonoyl-CoA + sn-glycerol-3-phosphate -> 1-acylglycerol-3P-arach + CoA in the cytosol. glycerol-3-phosphate 1-O-acyltransferase (arachidonyl-CoA) (EC 2.3.1.15), encoded by GPAM or GPAT3 or GPAT4 or GPAT2. PMID 12573444, 17170135, 17389595.
- (7Z,10Z,13Z,16Z)-docosatetraenoyl-CoA + sn-glycerol-3-phosphate -> 1-acylglycerol-3P-7,10,13,16-docosa + CoA in the cytosol. glycerol-3-phosphate 1-O-acyltransferase ((7Z,10Z,13Z,16Z)-docosatetraenoyl-CoA) (EC 2.3.1.15), encoded by GPAM or GPAT3 or GPAT4 or GPAT2. PMID 12573444, 17170135, 17389595.
- (9Z,12Z,15Z,18Z)-tetracosatetraenoyl-CoA + sn-glycerol-3-phosphate -> 1-acylglycerol-3P-9,12,15,18-tetraco + CoA in the cytosol. glycerol-3-phosphate acyltransferase (EC 2.3.1.15), encoded by GPAM or GPAT3 or GPAT4 or GPAT2. PMID 12573444, 17170135, 17389595.
- (6Z,9Z,12Z,15Z,18Z)-tetracosapentaenoyl-CoA + sn-glycerol-3-phosphate -> 1-acylglycerol-3P-6,9,12,15,18-tetraco + CoA in the cytosol. glycerol-3-phosphate acyltransferase (EC 2.3.1.15), encoded by GPAM or GPAT3 or GPAT4 or GPAT2. PMID 12573444, 17170135, 17389595.
- (4Z,7Z,10Z,13Z,16Z)-docosapentaenoyl-CoA + sn-glycerol-3-phosphate -> 1-acylglycerol-3P-4,7,10,13,16-docosa + CoA in the cytosol. glycerol-3-phosphate acyltransferase (EC 2.3.1.15), encoded by GPAM or GPAT3 or GPAT4 or GPAT2. PMID 12573444, 17170135, 17389595.
- (11Z,14Z)-eicosadienoyl-CoA + sn-glycerol-3-phosphate -> 1-acylglycerol-3P-11,14-eicosa + CoA in the cytosol. glycerol-3-phosphate 1-O-acyltransferase ((11Z,14Z)-eicosadienoyl-CoA) (EC 2.3.1.15), encoded by GPAM or GPAT3 or GPAT4 or GPAT2. PMID 12573444, 17170135, 17389595.
- (13Z,16Z)-docosadienoyl-CoA + sn-glycerol-3-phosphate -> 1-acylglycerol-3P-13,16-docosa + CoA in the cytosol. glycerol-3-phosphate 1-O-acyltransferase ((13Z,16Z)-docosadienoyl-CoA) (EC 2.3.1.15), encoded by GPAM or GPAT3 or GPAT4 or GPAT2. PMID 12573444, 17170135, 17389595.
- 10,13,16-docosatrienoyl-CoA + sn-glycerol-3-phosphate -> 1-acylglycerol-3P-10,13,16-docosa + CoA in the cytosol. glycerol-3-phosphate 1-O-acyltransferase (10,13,16-docosatrienoyl-CoA) (EC 2.3.1.15), encoded by GPAM or GPAT3 or GPAT4 or GPAT2. PMID 12573444, 17170135, 17389595.
- 1-acylglycerol-LD-TG1 pool + ATP -> ADP + H+ + 1-acylglycerol-3P pool in the cytosol. ATP:acylglycerol 3-phosphotransferase (EC 2.7.1.94), encoded by AGK.
- 1-acylglycerol-3P pool + acyl-CoA pool -> CoA + phosphatidate-LD-TAG pool in the cytosol. acyl-CoA:1-acyl-sn-glycerol-3-phosphate 2-O-acyltransferase (EC 2.3.1.51), encoded by ABHD5 or AGPAT4 or MBOAT2 or AGPAT5 or AGPAT3 or AGPAT2 or MBOAT1 or LCLAT1 or AGPAT1. PMID 16620771.
- H2O + phosphatidate-LD-TAG pool -> 1,2-diacylglycerol-LD-TAG pool + Pi in the cytosol. 1,2-diacyl-sn-glycerol 3-phosphate phosphohydrolase (EC 3.1.3.4), encoded by PLPP1 or LPIN2 or PLPPR2 or PLPPR4 or PLPPR3 or LPIN3 or LPIN1 or PLPP2 or PLPP5 or PLPP3 or PLPP4. PMID 15258914, 8403799.
- 1-acylglycerol-LD-PC pool + ATP -> ADP + H+ + 1-acylglycerol-3P pool in the cytosol. ATP:acylglycerol 3-phosphotransferase (EC 2.7.1.94), encoded by AGK.
- 1-acylglycerol-LD-PE pool + ATP -> ADP + H+ + 1-acylglycerol-3P pool in the cytosol. ATP:acylglycerol 3-phosphotransferase (EC 2.7.1.94), encoded by AGK.
- 1-acylglycerol-LD-PS pool + ATP -> ADP + H+ + 1-acylglycerol-3P pool in the cytosol. ATP:acylglycerol 3-phosphotransferase (EC 2.7.1.94), encoded by AGK.
- 1-acylglycerol-LD-PI pool + ATP -> ADP + H+ + 1-acylglycerol-3P pool in the cytosol. ATP:acylglycerol 3-phosphotransferase (EC 2.7.1.94), encoded by AGK.
- 1-acylglycerol-LD-SM pool + ATP -> ADP + H+ + 1-acylglycerol-3P pool in the cytosol. ATP:acylglycerol 3-phosphotransferase (EC 2.7.1.94), encoded by AGK.
- ethanolamine-phosphate + H2O -> acetaldehyde + H+ + NH3 + Pi in the cytosol. ethanolamine-phosphate phosphate-lyase (deaminating (EC 4.2.3.2), encoded by ETNPPL. PMID 5498429. Closed in the default model.
- DHAP + H2O -> glycerone + Pi in the extracellular. Glycerone phosphate phosphohydrolase (EC 3.1.3.1), encoded by ALPL or ALPP or ALPG or ALPI. PMID 1730777, 3042787. Closed in the default model.
- H2O + PC-LD pool -> 2-lysolecithin pool + H+ + fatty acid pool in the lysosome. phosphatidylcholine 2-acylhydrolase (EC 3.1.1.4), encoded by PLA2G10 or PLA2G3 or PLA2G4C or PLA2G4A or PLA2G2D or PLA2G12A or PLA2G5 or PLA2G2F or PLA2G4D or PLB1 or PLA2G4F or PLA2G1B or PLAAT3 or PLA2G6 or PLA2G4E or PLA2G2A or PLA2G2E or PLA2G4B. PMID 11275266, 14744027, 7356635.
- 1-alkyl-2-acylglycerol + CDP-ethanolamine -> 1-alkyl-2-acylglycerophosphoethanolamine + CMP + H+ in the cytosol. CDPethanolamine:1-alkyl-2-acylglycerol ethanolaminephosphotransferase (EC 2.7.8.1), encoded by CEPT1 or SELENOI.

Genes: AKR1B1, AKR1A1, ADH6, ADH1A, ADH1B, ADH5, AKR1B10, ADH4, ADH1C, ALDH3A2, ALDH2, ALDH1B1, ALDH9A1, ALDH7A1, PLA2G10, PLA2G3, PLA2G4C, PLA2G4A, PLA2G2D, PLA2G12A, PLA2G5, PLA2G2F, PLA2G4D, PLB1, PLA2G4F, PLA2G1B, PLAAT3, PLA2G6, PLA2G4E, PLA2G2A, PLA2G2E, PLA2G4B, GPAM, GPAT3, GPAT4, GPAT2, ABHD5, AGPAT4, MBOAT2, AGPAT5, AGPAT3, AGPAT2, MBOAT1, LCLAT1, AGPAT1, PLPP1, LPIN2, PLPPR2, PLPPR4, PLPPR3, LPIN3, LPIN1, PLPP2, PLPP5, PLPP3, PLPP4, AGK, ETNPPL, ALPL, ALPP, ALPG, ALPI, CEPT1, SELENOI

Subsystem: Glycerolipid metabolism